AGORA2 Helicobacter pylori 83: Unassigned
Organism: Helicobacter pylori 83
4 reactions and 3 genes.
Reactions are grouped by the subsystem they have in other AGORA2 strains.

- ATP + H+ + Propionate -> Propinol adenylate + Diphosphate in the cytoplasm. Propanoate:CoA ligase (AMP-forming) irreversible, encoded by WP_001175400.1 or HMPREF0462_RS02255.
- Propinol adenylate + CoA <-> AMP + H+ + Propanoyl-CoA in the cytoplasm. Propinol Adenylate:Coa Ligase (AMP-Forming) Ec:6.2.1.17 Ec:6.2.1.1, encoded by HMPREF0462_RS02255 or WP_001175400.1. MetaNetX MNXR5630.
- Isocitrate + NADP+ <-> oxalatosuccinate(3-) + H+ + NADPH in the cytoplasm. Isocitrate:NADP+ Oxidoreductase (Decarboxylating) Ec:1.1.1.42, encoded by HMPREF0462_RS06745. KEGG R01899; MetaNetX MNXR105340.
- oxalatosuccinate(3-) + H+ -> 2-Oxoglutarate + CO2 in the cytoplasm. Oxalosuccinate:NADP+ Oxidoreductase (Decarboxylating) Ec:1.1.1.42, encoded by HMPREF0462_RS06745. KEGG R00268; MetaNetX MNXR105305.

Genes: HMPREF0462_RS06745, HMPREF0462_RS02255, WP_001175400.1